# De Novo Triacylglycerol Biosynthesis TG(18:1(11Z)/18:3(9Z,12Z,15Z)/24:0) (SMP0066200, PW067210)

Organism: Mus musculus
Category: Metabolic

## Summary
A triglyceride (TG, triacylglycerol, TAG, or triacylglyceride) is an ester derived from glycerol and three fatty acids. Triglycerides are the main constituents of body fat in humans and other animals, as well as vegetable fat. They are also present in the blood to enable the bidirectional transference of adipose fat and blood glucose from the liver, and are a major component of human skin oils (Wikipedia). De novo biosynthesis of triglycerides is also known as the phosphatidic acid pathway, and it is mainly associated with the liver and adipose tissue. All membrane-localized enzymes are coloured dark green in the image. First, dihydroxyacetone phosphate (or glycerone phosphate) from glycolysis is used by the cytosolic enzyme glycerol-3-phosphate dehydrogenase [NAD(+)] to synthesize sn-glycerol 3-phosphate. Second, the mitochondrial outer membrane enzyme glycerol-3-phosphate acyltransferase esterifies an acyl-group to the sn-1 position of sn-glycerol 3-phosphate to form 1-acyl-sn-glycerol 3-phosphate (lysophosphatidic acid or LPA). The next three steps are localized to the endoplasmic reticulum membrane. The enzyme 1-acyl-sn-glycerol-3-phosphate acyltransferase converts LPA into phosphatidic acid (1,2-diacyl-sn-glycerol 3-phosphate) by esterifying an acyl-group to the sn-2 position of the glycerol backbone. Next, magnesium-dependent phosphatidate phosphatase catalyzes the conversion of phosphatidic acid into diacylglycerol. Last, the enzyme diacylglycerol O-acyltransferase synthesizes triacylglycerol from diacylglycerol and a fatty acyl-CoA.

## Reactions and transport
1. NADH + Dihydroxyacetone phosphate + Hydrogen Ion => NAD + Glycerol 3-phosphate; catalyst: Glycerol-3-phosphate dehydrogenase [NAD(+)], cytoplasmic (Gpd1)
2. Glycerol 3-phosphate + cis-Vaccenoyl-CoA => Coenzyme A + LPA(18:1(11Z)/0:0); catalyst: Glycerol-3-phosphate acyltransferase 1, mitochondrial (Gpam)
3. Transport: LPA(18:1(11Z)/0:0) [Mitochondrial Outer Membrane] => LPA(18:1(11Z)/0:0) [Endoplasmic Reticulum Membrane]
4. alpha-Linolenoyl-CoA + LPA(18:1(11Z)/0:0) => Coenzyme A + PA(18:1(11Z)/18:3(9Z,12Z,15Z)); catalyst: 1-acyl-sn-glycerol-3-phosphate acyltransferase beta (Agpat2)
5. Water + PA(18:1(11Z)/18:3(9Z,12Z,15Z)) => DG(18:1(11Z)/18:3(9Z,12Z,15Z)/0:0) + Phosphate; catalyst: Phosphatidate phosphatase LPIN1 (Lpin1)
6. Tetracosanoyl-CoA + DG(18:1(11Z)/18:3(9Z,12Z,15Z)/0:0) => Coenzyme A + TG(18:1(11Z)/18:3(9Z,12Z,15Z)/24:0); catalyst: Diacylglycerol O-acyltransferase 1 (Dgat1)

## Linked pathways
Glycolysis via Dihydroxyacetone phosphate

## Proteins
Diacylglycerol O-acyltransferase 1 (Dgat1, Q9Z2A7); Glycerol-3-phosphate acyltransferase 1, mitochondrial (Gpam, Q61586); Phosphatidate phosphatase LPIN1 (Lpin1, Q91ZP3); 1-acyl-sn-glycerol-3-phosphate acyltransferase beta (Agpat2, Q8K3K7); Glycerol-3-phosphate dehydrogenase [NAD(+)], cytoplasmic (Gpd1, P13707)

## Metabolites
Coenzyme A; DG(18:1(11Z)/18:3(9Z,12Z,15Z)/0:0); Dihydroxyacetone phosphate; Glycerol 3-phosphate; Hydrogen Ion; LPA(18:1(11Z)/0:0); NAD; NADH; PA(18:1(11Z)/18:3(9Z,12Z,15Z)); Phosphate; TG(18:1(11Z)/18:3(9Z,12Z,15Z)/24:0); Tetracosanoyl-CoA; Water; alpha-Linolenoyl-CoA; cis-Vaccenoyl-CoA